Propanoate metabolism in Streptomyces alni CGMCC 4 3510
Subsystem of EMBL GEMs Streptomyces alni CGMCC 4 3510, a genome-scale metabolic model of Streptomyces alni CGMCC 4 3510. It holds 3 reactions and 8 genes.
The model file names no subsystems; reactions are grouped by the subsystem or pathway that their identifiers have in BiGG, VMH, KEGG or MetaCyc, so a group may be only a fragment of its pathway.

1. Acetyl-CoA synthase (propionate), EC 6.2.1.17
   ATP + Coenzyme A + Propionate (n-C3:0) -> AMP + Propanoyl-CoA + Diphosphate  (cytosol)
   Genes: WP_093711255.1 or WP_093716339.1 or WP_093717044.1

2. Propionyl-CoA carboxylase, EC 6.4.1.3
   ATP + Bicarbonate + Propanoyl-CoA -> ADP + H+ + (S)-Methylmalonyl-CoA + Phosphate  (cytosol)
   Genes: WP_093716082.1 or (WP_093711410.1 and WP_093711411.1) or (WP_093711410.1 and WP_093717506.1)

3. (S)-Methylmalonate semialdehyde:NAD+ oxidoreductase (CoA-propanoylating), EC 1.2.1.27
   Coenzyme A + Nicotinamide adenine dinucleotide + (S)-Methylmalonate semialdehyde -> CO2 + Nicotinamide adenine dinucleotide - reduced + Propanoyl-CoA  (cytosol)
   Genes: WP_093716538.1

Genes: WP_093711255.1, WP_093716339.1, WP_093717044.1, WP_093716538.1, WP_093716082.1, WP_093711410.1, WP_093711411.1, WP_093717506.1